One subsystem of Aliivibrio_sp_A20_bc64_testmultiplegenomes (TheMEMOLab/SalmonMicrobialGenomeAtlas_SMGA), a genome-scale metabolic model of an organism or community that the file does not name: 21 reactions and 23 genes.
The model file names no subsystems; reactions are grouped by the subsystem or pathway that their identifiers have in BiGG, VMH, KEGG or MetaCyc, so a group may be only a fragment of its pathway.

1. phosphoenolpyruvate D arabinose 5 phosphate C 1 carboxyvinyltransferase phosphate hydrolysing 2 carboxy 2 oxoethyl forming, EC 2.5.1.55, 4.1.2.16
   H2O + Phosphoenolpyruvate + D-Arabinose 5-phosphate -> Phosphate + 3-Deoxy-D-manno-octulosonate 8-phosphate  (cytosol)
   Genes: Aliivibrio_sp._A20_bc64__testmultiplegenomes.RAST.CDS.2649

2. 3 Deoxy D manno octulosonate 8 phosphate 8 phosphohydrolase, EC 3.1.3.45
   H2O + 3-Deoxy-D-manno-octulosonate 8-phosphate -> Phosphate + 3-Deoxy-D-manno-2-octulosonate  (cytosol)
   Genes: Aliivibrio_sp._A20_bc64__testmultiplegenomes.RAST.CDS.1123

3. CTP 3 deoxy D manno octulosonate cytidylyltransferase, EC 2.7.7.38
   CTP + 3-Deoxy-D-manno-2-octulosonate -> H+ + Diphosphate + CMP-3-deoxy-D-manno-octulosonate  (cytosol)
   Genes: Aliivibrio_sp._A20_bc64__testmultiplegenomes.RAST.CDS.3698

4. CMP 3 deoxy D manno oct 2 ulosonate lipid IVA 3 deoxy D manno oct 2 ulosonate transferase, EC 2.4.99.12
   CMP-3-deoxy-D-manno-octulosonate + 2,3,2'3'-Tetrakis(beta-hydroxymyristoyl)-D-glucosaminyl-1,6-beta-D-glucosamine 1,4'-bisphosphate <-> H+ + CMP + KDO-lipid IV(A)  (cytosol)
   Genes: Aliivibrio_sp._A20_bc64__testmultiplegenomes.RAST.CDS.594

5. CMP 3 deoxy D manno oct 2 ulosonate KDO lipid IVA 3 deoxy D manno oct 2 ulosonate transferase, EC 2.4.99.13
   CMP-3-deoxy-D-manno-octulosonate + KDO-lipid IV(A) <-> H+ + CMP + KDO(2)-lipid IV(A)  (cytosol)
   Genes: Aliivibrio_sp._A20_bc64__testmultiplegenomes.RAST.CDS.594

6. R05146, EC 2.3.1.-, 2.3.1.241
   KDO(2)-lipid IV(A) + Dodecanoyl-ACP (n-C12:0ACP) -> ACP + KDO(2)-lipid IV(A) with laurate  (cytosol)
   Genes: Aliivibrio_sp._A20_bc64__testmultiplegenomes.RAST.CDS.609 or Aliivibrio_sp._A20_bc64__testmultiplegenomes.RAST.CDS.3299

7. R05075, EC 2.3.1.-
   Myristoyl-ACP (n-C14:0ACP) + KDO(2)-lipid IV(A) with laurate -> ACP + KDO(2)-lipid (A)  (cytosol)
   Genes: Aliivibrio_sp._A20_bc64__testmultiplegenomes.RAST.CDS.1499

8. ATP KDO lipid IVA 3 deoxy alpha D manno oct 2 ulopyranose 4 phosphotransferase, EC 2.7.1.166
   ATP + KDO-lipid IV(A) -> H+ + ADP + 4-O-Phospho-alpha-Kdo-(2->6)-lipid IVA  (cytosol)
   Genes: Aliivibrio_sp._A20_bc64__testmultiplegenomes.RAST.CDS.595

9. D glycero beta D manno heptose 7 phosphate aldose ketose isomerase, EC 5.3.1.28
   Sedoheptulose 7-phosphate <-> D-Glycero-D-manno-heptose 7-phosphate  (cytosol)
   Genes: Aliivibrio_sp._A20_bc64__testmultiplegenomes.RAST.CDS.1355

10. ATP D glycero beta D manno heptose 7 phosphate 1 phosphotransferase, EC 2.7.1.167
   ATP + D-Glycero-D-manno-heptose 7-phosphate -> H+ + ADP + D-Glycero-D-manno-heptose 1,7-bisphosphate  (cytosol)
   Genes: Aliivibrio_sp._A20_bc64__testmultiplegenomes.RAST.CDS.1066 or Aliivibrio_sp._A20_bc64__testmultiplegenomes.RAST.CDS.1066

11. D glycero beta D manno heptose 1 7 bisphosphate 7 phosphohydrolase, EC 3.1.3.82
   H2O + D-Glycero-D-manno-heptose 1,7-bisphosphate -> Phosphate + D-Glycero-D-manno-heptose 1-phosphate  (cytosol)
   Genes: Aliivibrio_sp._A20_bc64__testmultiplegenomes.RAST.CDS.41

12. ATP D glycero beta D manno heptose 1 phosphate adenylyltransferase, EC 2.7.7.70
   ATP + D-Glycero-D-manno-heptose 1-phosphate -> Diphosphate + ADP-D-glycero-D-manno-heptose  (cytosol)
   Genes: Aliivibrio_sp._A20_bc64__testmultiplegenomes.RAST.CDS.1066 or Aliivibrio_sp._A20_bc64__testmultiplegenomes.RAST.CDS.1066

13. ADP D glycero D manno heptose 6 epimerase, EC 5.1.3.20
   ADP-D-glycero-D-manno-heptose <-> ADP-L-glycero-D-manno-heptose  (cytosol)
   Genes: Aliivibrio_sp._A20_bc64__testmultiplegenomes.RAST.CDS.589

14. 3 Hydroxytetradecanoly acyl carrier protein UDP N acetyl glucosamine 3 O 3 hydroxytetradecanoyltransferase, EC 2.3.1.129
   H+ + UDP-N-acetyl-D-glucosamine + (R)-3-Hydroxytetradecanoyl-[acyl-carrier protein] -> UDP-3-O-(3-hydroxytetradecanoyl)-N-acetylglucosamine + ACP  (cytosol)
   Genes: Aliivibrio_sp._A20_bc64__testmultiplegenomes.RAST.CDS.1336 or (Aliivibrio_sp._A20_bc64__testmultiplegenomes.RAST.CDS.2574 or Aliivibrio_sp._A20_bc64__testmultiplegenomes.RAST.CDS.1564 or Aliivibrio_sp._A20_bc64__testmultiplegenomes.RAST.CDS.2575)

15. UDP 3 O 3R 3 hydroxymyristoyl N acetylglucosamine amidohydrolase, EC 3.5.1.108
   H2O + UDP-3-O-(3-hydroxytetradecanoyl)-N-acetylglucosamine <-> Acetate + UDP-3-O-(3-hydroxytetradecanoyl)-D-glucosamine  (cytosol)
   Genes: Aliivibrio_sp._A20_bc64__testmultiplegenomes.RAST.CDS.341

16. 3R 3 hydroxymyristoyl acyl carrier protein UDP 3 O 3R 3 hydroxymyristoyl alpha D glucosamine N acetyltransferase, EC 2.3.1.191
   UDP-3-O-(3-hydroxytetradecanoyl)-D-glucosamine + (R)-3-Hydroxytetradecanoyl-[acyl-carrier protein] -> UDP-2,3-bis(3-hydroxytetradecanoyl)glucosamine + ACP  (cytosol)
   Genes: Aliivibrio_sp._A20_bc64__testmultiplegenomes.RAST.CDS.1334 or Aliivibrio_sp._A20_bc64__testmultiplegenomes.RAST.CDS.4126

17. UDP 2 3 bis3R 3 hydroxymyristoyl alpha D glucosamine 2 3 bis3R 3 hydroxymyristoyl beta D glucosaminyl 1 phosphate phosphohydrolase, EC 3.6.1.54
   H2O + UDP-2,3-bis(3-hydroxytetradecanoyl)glucosamine -> 2 H+ + UMP + 2,3-Bis(3-hydroxytetradecanoyl)-beta-D-glucosaminyl 1-phosphate  (cytosol)
   Genes: Aliivibrio_sp._A20_bc64__testmultiplegenomes.RAST.CDS.1704

18. UDP 2 3 bis3 hydroxytetradecanoylglucosamine 2 3 bis 3 hydroxytetradecanoyl alpha D glucosaminyl 1 phosphate 2 3 bis3 hydroxytetradecanoyl glucosaminyltransferase, EC 2.4.1.182
   UDP-2,3-bis(3-hydroxytetradecanoyl)glucosamine + 2,3-Bis(3-hydroxytetradecanoyl)-beta-D-glucosaminyl 1-phosphate <-> UDP + Lipid A Disaccharide  (cytosol)
   Genes: Aliivibrio_sp._A20_bc64__testmultiplegenomes.RAST.CDS.1337

19. ATP 2 3 2 3 tetrakis3 hydroxytetradecanoyl D glucosaminyl beta D 1 6 glucosaminyl alpha phosphate 4 O phosphotransferase, EC 2.7.1.130
   ATP + Lipid A Disaccharide -> H+ + ADP + 2,3,2'3'-Tetrakis(beta-hydroxymyristoyl)-D-glucosaminyl-1,6-beta-D-glucosamine 1,4'-bisphosphate  (cytosol)
   Genes: Aliivibrio_sp._A20_bc64__testmultiplegenomes.RAST.CDS.3700

20. D glycero alpha D manno heptose 7 phosphate aldose ketose isomerase, EC 5.3.1.28
   Sedoheptulose 7-phosphate <-> (5R)-5-[(1R)-1-hydroxy-2-(phosphonatooxy)ethyl]-alpha-D-lyxopyranose  (cytosol)
   Genes: Aliivibrio_sp._A20_bc64__testmultiplegenomes.RAST.CDS.1355

21. GTP D glycero alpha D manno heptose 1 phosphate guanylyltransferase, EC 2.7.7.71
   GTP + 1-O-phosphonato-D-glycero-alpha-D-manno-heptopyranose <-> Diphosphate + GDP-D-alpha-D-heptose  (cytosol)
   Genes: Aliivibrio_sp._A20_bc64__testmultiplegenomes.RAST.CDS.571

Subsystem: Lipopolysaccharide biosynthesis